Degradation of flavonoids - Klebsiella sp. M5al
KEGG pathway klm00946
Organism: Klebsiella sp. M5al (Prokaryotes > Bacteria > Enterobacteria > Klebsiella)
Projected from a reference pathway through KEGG orthologs, so not all of it need apply to this organism.
Only part of this genome's gene assignments is listed here.
Class: Metabolism > Biosynthesis of other secondary metabolites

Reactions:
Daidzin => Daidzein. Daidzin + H2O <=> Daidzein + beta-D-Glucose (R13051, EC 3.2.1.21). Catalysed by beta-glucosidase: BWI76_11890, BWI76_17685, BWI76_19510.
Genistin => Genistein. Genistin + H2O <=> Genistein + beta-D-Glucose (R13052, EC 3.2.1.21). Catalysed by beta-glucosidase: BWI76_11890, BWI76_17685, BWI76_19510.
Isoquercitrin => Quercetin. Isoquercitrin + H2O <=> Quercetin + beta-D-Glucose (R13065, EC 3.2.1.21). Catalysed by beta-glucosidase: BWI76_11890, BWI76_17685, BWI76_19510.
Naringenin 7-O-beta-D-glucoside => Naringenin. Naringenin 7-O-beta-D-glucoside + H2O <=> Naringenin + beta-D-Glucose (R13081, EC 3.2.1.21). Catalysed by beta-glucosidase: BWI76_11890, BWI76_17685, BWI76_19510.
